Transport in Bacteroides fluxus (metagenomic species pangenome msp_0336)
Subsystem of Gut microbiome atlas model msp_0336, a genome-scale metabolic model of Bacteroides fluxus (metagenomic species pangenome msp_0336). It holds 164 reactions.
The model file names no subsystems; reactions are grouped by the subsystem or pathway that their identifiers have in BiGG, VMH, KEGG or MetaCyc, so a group may be only a fragment of its pathway.

1. cytochrome-c peroxidase (rxn13687), EC 1.11.1.5
   2 Cytochrome c2+ [cytosol] + 2 H+ [extracellular] + H2O2 [extracellular] -> 2 Cytochrome c3+ [cytosol] + 2 H2O [extracellular]

2. cytochrome-c oxidase (2 protons translocated) (rxn13688), EC 1.9.3.1
   0.5 O2 [cytosol] + 4 H+ [cytosol] + 2 Cytochrome c2+ [cytosol] -> H2O [cytosol] + 2 Cytochrome c3+ [cytosol] + 2 H+ [extracellularC]

3. t_Cl
   Cl- [boundary] <-> Cl- [cytosol]

4. t_Sulfate
   Sulfate [boundary] <-> Sulfate [cytosol]

5. t_Cu2+
   Cu2+ [boundary] <-> Cu2+ [cytosol]

6. t_Mg
   Mg [boundary] <-> Mg [cytosol]

7. t_Ca2+
   Ca2+ [boundary] <-> Ca2+ [cytosol]

8. t_NH3
   NH3 [boundary] <-> NH3 [cytosol]

9. t_H2O
   H2O [boundary] <-> H2O [cytosol]

10. t_Biomass
   Biomass [boundary] <-> Biomass [cytosol]

11. t_Butyrate
   Butyrate [boundary] <-> Butyrate [cytosol]

12. t_D-Lactate
   D-Lactate [boundary] <-> D-Lactate [cytosol]

13. t_Ethanol
   Ethanol [boundary] <-> Ethanol [cytosol]

14. t_Formate
   Formate [boundary] <-> Formate [cytosol]

15. t_H2
   H2 [boundary] <-> H2 [cytosol]

16. t_Phosphate
   Phosphate [boundary] <-> Phosphate [cytosol]

17. t_Propionate
   Propionate [boundary] <-> Propionate [cytosol]

18. t_O2
   O2 [boundary] <-> O2 [cytosol]

19. t_D-Glucose
   D-Glucose [boundary] <-> D-Glucose [cytosol]

20. t_CO2
   CO2 [boundary] <-> CO2 [cytosol]

21. t_Acetate
   Acetate [boundary] <-> Acetate [cytosol]

22. t_Succinate
   Succinate [boundary] <-> Succinate [cytosol]

23. t_(S,S)-2,3-Butanediol
   (S,S)-2,3-Butanediol [boundary] <-> (S,S)-2,3-Butanediol [cytosol]

24. t_H2S
   H2S [boundary] <-> H2S [cytosol]

25. t_Fe2
   Fe2+ [boundary] <-> Fe2+ [cytosol]

26. t_fe3
   fe3 [boundary] <-> fe3 [cytosol]

27. t_Acetaldehyde
   Acetaldehyde [boundary] <-> Acetaldehyde [cytosol]

28. t_Adenosine
   Adenosine [boundary] <-> Adenosine [cytosol]

29. t_AMP
   AMP [boundary] <-> AMP [cytosol]

30. t_Amylotriose
   Amylotriose [boundary] <-> Amylotriose [cytosol]

31. t_BIOT
   BIOT [boundary] <-> BIOT [cytosol]

32. t_Choline
   Choline [boundary] <-> Choline [cytosol]

33. t_Cytidine
   Cytidine [boundary] <-> Cytidine [cytosol]

34. t_Cytosine
   Cytosine [boundary] <-> Cytosine [cytosol]

35. t_DAlanine
   D-Alanine [boundary] <-> D-Alanine [cytosol]

36. t_Deoxyadenosine
   Deoxyadenosine [boundary] <-> Deoxyadenosine [cytosol]

37. t_Deoxycytidine
   Deoxycytidine [boundary] <-> Deoxycytidine [cytosol]

38. t_Deoxyguanosine
   Deoxyguanosine [boundary] <-> Deoxyguanosine [cytosol]

39. t_Deoxyinosine
   Deoxyinosine [boundary] <-> Deoxyinosine [cytosol]

40. t_Deoxyuridine
   Deoxyuridine [boundary] <-> Deoxyuridine [cytosol]

41. t_DRibose
   D-Ribose [boundary] <-> D-Ribose [cytosol]

42. t_DSerine
   D-Serine [boundary] <-> D-Serine [cytosol]

43. t_GLUM
   GLUM [boundary] <-> GLUM [cytosol]

44. t_Glycerol
   Glycerol [boundary] <-> Glycerol [cytosol]

45. t_GSH
   GSH [boundary] <-> GSH [cytosol]

46. t_Guanine
   Guanine [boundary] <-> Guanine [cytosol]

47. t_H2S2O3
   H2S2O3 [boundary] <-> H2S2O3 [cytosol]

48. t_Heme
   Heme [boundary] <-> Heme [cytosol]

49. t_Homocysteine
   Homocysteine [boundary] <-> Homocysteine [cytosol]

50. t_HYXN
   HYXN [boundary] <-> HYXN [cytosol]

51. t_Inosine
   Inosine [boundary] <-> Inosine [cytosol]

52. t_LACT
   LACT [boundary] <-> LACT [cytosol]

53. t_LAlanine
   L-Alanine [boundary] <-> L-Alanine [cytosol]

54. t_LArabinose
   L-Arabinose [boundary] <-> L-Arabinose [cytosol]

55. t_LArginine
   L-Arginine [boundary] <-> L-Arginine [cytosol]

56. t_LAsparagine
   L-Asparagine [boundary] <-> L-Asparagine [cytosol]

57. t_LAspartate
   L-Aspartate [boundary] <-> L-Aspartate [cytosol]

58. t_LCysteine
   L-Cysteine [boundary] <-> L-Cysteine [cytosol]

59. t_LGlutamate
   L-Glutamate [boundary] <-> L-Glutamate [cytosol]

60. t_LGlutamine
   L-Glutamine [boundary] <-> L-Glutamine [cytosol]

61. t_LHistidine
   L-Histidine [boundary] <-> L-Histidine [cytosol]

62. t_LInositol
   L-Inositol [boundary] <-> L-Inositol [cytosol]

63. t_LIsoleucine
   L-Isoleucine [boundary] <-> L-Isoleucine [cytosol]

64. t_LLeucine
   L-Leucine [boundary] <-> L-Leucine [cytosol]

65. t_LLysine
   L-Lysine [boundary] <-> L-Lysine [cytosol]

66. t_LMethionine
   L-Methionine [boundary] <-> L-Methionine [cytosol]

67. t_LPhenylalanine
   L-Phenylalanine [boundary] <-> L-Phenylalanine [cytosol]

68. t_LThreonine
   L-Threonine [boundary] <-> L-Threonine [cytosol]

69. t_LTryptophan
   L-Tryptophan [boundary] <-> L-Tryptophan [cytosol]

70. t_LTyrosine
   L-Tyrosine [boundary] <-> L-Tyrosine [cytosol]

71. t_LValine
   L-Valine [boundary] <-> L-Valine [cytosol]

72. t_Maltose
   Maltose [boundary] <-> Maltose [cytosol]

73. t_Niacin
   Niacin [boundary] <-> Niacin [cytosol]

74. t_Ornithine
   Ornithine [boundary] <-> Ornithine [cytosol]

75. t_PPi
   PPi [boundary] <-> PPi [cytosol]

76. t_Pyridoxol
   Pyridoxol [boundary] <-> Pyridoxol [cytosol]

77. t_XAN
   XAN [boundary] <-> XAN [cytosol]

78. t_(R)3Hydroxybutanoate
   (R)-3-Hydroxybutanoate [boundary] <-> (R)-3-Hydroxybutanoate [cytosol]

79. t_5Deoxyadenosine
   5'-Deoxyadenosine [boundary] <-> 5'-Deoxyadenosine [cytosol]

80. t_Acetoacetate
   Acetoacetate [boundary] <-> Acetoacetate [cytosol]

81. t_BET
   BET [boundary] <-> BET [cytosol]

82. t_Calomide
   Calomide [boundary] <-> Calomide [cytosol]

83. t_Carnosine
   Carnosine [boundary] <-> Carnosine [cytosol]

84. t_Cbl
   Cbl [boundary] <-> Cbl [cytosol]

85. t_Citrate
   Citrate [boundary] <-> Citrate [cytosol]

86. t_CysGly
   Cys-Gly [boundary] <-> Cys-Gly [cytosol]

87. t_Dulcose
   Dulcose [boundary] <-> Dulcose [cytosol]

88. t_Glycine
   Glycine [boundary] <-> Glycine [cytosol]

89. t_Glycolaldehyde
   Glycolaldehyde [boundary] <-> Glycolaldehyde [cytosol]

90. t_LProline
   L-Proline [boundary] <-> L-Proline [cytosol]

91. t_Maltohexaose
   Maltohexaose [boundary] <-> Maltohexaose [cytosol]

92. t_Methanol
   Methanol [boundary] <-> Methanol [cytosol]

93. t_NAcetylDglucosamine
   N-Acetyl-D-glucosamine [boundary] <-> N-Acetyl-D-glucosamine [cytosol]

94. t_PM
   PM [boundary] <-> PM [cytosol]

95. t_Putrescine
   Putrescine [boundary] <-> Putrescine [cytosol]

96. t_Pyridoxal
   Pyridoxal [boundary] <-> Pyridoxal [cytosol]

97. t_Riboflavin
   Riboflavin [boundary] <-> Riboflavin [cytosol]

98. t_Sorbitol
   Sorbitol [boundary] <-> Sorbitol [cytosol]

99. t_Spermidine
   Spermidine [boundary] <-> Spermidine [cytosol]

100. t_Sucrose
   Sucrose [boundary] <-> Sucrose [cytosol]

101. t_Taurine
   Taurine [boundary] <-> Taurine [cytosol]

102. t_Thiamin
   Thiamin [boundary] <-> Thiamin [cytosol]

103. t_Thyminose
   Thyminose [boundary] <-> Thyminose [cytosol]

104. t_Uracil
   Uracil [boundary] <-> Uracil [cytosol]

105. t_Uridine
   Uridine [boundary] <-> Uridine [cytosol]

106. t_Mn2+
   Mn2+ [boundary] <-> Mn2+ [cytosol]

107. t_Formaldehyde
   Formaldehyde [boundary] <-> Formaldehyde [cytosol]

108. t_Fumarate
   Fumarate [boundary] <-> Fumarate [cytosol]

109. t_Oxidized glutathione
   Oxidized glutathione [boundary] <-> Oxidized glutathione [cytosol]

110. t_Adenine
   Adenine [boundary] <-> Adenine [cytosol]

111. t_Nicotinamide
   Nicotinamide [boundary] <-> Nicotinamide [cytosol]

112. t_4-Hydroxybenzoate
   4-Hydroxybenzoate [boundary] <-> 4-Hydroxybenzoate [cytosol]

113. t_Co2+
   Co2+ [boundary] <-> Co2+ [cytosol]

114. t_D-Arabinose
   D-Arabinose [boundary] <-> D-Arabinose [cytosol]

115. t_D-Glutamate
   D-Glutamate [boundary] <-> D-Glutamate [cytosol]

116. t_Chorismate
   Chorismate [boundary] <-> Chorismate [cytosol]

117. t_Folate
   Folate [boundary] <-> Folate [cytosol]

118. t_N-Acetyl-D-mannosamine
   N-Acetyl-D-mannosamine [boundary] <-> N-Acetyl-D-mannosamine [cytosol]

119. t_Siroheme
   Siroheme [boundary] <-> Siroheme [cytosol]

120. t_Selenate
   Selenate [boundary] <-> Selenate [cytosol]

121. t_Menaquinone 7
   Menaquinone 7 [boundary] <-> Menaquinone 7 [cytosol]

122. NADH dehydrogenase (menaquinone-7 & 4 protons) (rxn13727), EC 1.6.5.3
   NADH [cytosol] + 5 H+ [cytosol] + Menaquinone 7 [cytosol] -> NAD [cytosol] + mql7 [cytosol] + 4 H+ [extracellularC]

123. NADH dehydrogenase (Menaquinone 7 & 2 protons) (rxn12665)
   NADH [cytosol] + 3 H+ [cytosol] + Menaquinone 7 [cytosol] -> NAD [cytosol] + mql7 [cytosol] + 2 H+ [extracellularC]

124. t_2-Demethylmenaquinone 8
   2-Demethylmenaquinone 8 [boundary] <-> 2-Demethylmenaquinone 8 [cytosol]

125. NADH dehydrogenase (demethylmenaquinone-8 & 3 protons) (periplasm) (rxn08974), EC 1.6.5.3
   NADH [cytosol] + 2-Demethylmenaquinone 8 [cytosol] + H+ [extracellularC] -> NAD [cytosol] + 2-Demethylmenaquinol 8 [cytosol]

126. NADH dehydrogenase (demethylmenaquinone-8 & 2.8 protons) (rxn10124), EC 1.6.5.3
   NADH [cytosol] + 3.8 H+ [cytosol] + 2-Demethylmenaquinone 8 [cytosol] -> NAD [cytosol] + 2-Demethylmenaquinol 8 [cytosol] + 2.8 H+ [extracellularC]

127. t_Menaquinone 8
   Menaquinone 8 [boundary] <-> Menaquinone 8 [cytosol]

128. NADH dehydrogenase (menaquinone-8 & 3 protons) (periplasm) (rxn08973), EC 1.6.5.3
   NADH [cytosol] + 4 H+ [cytosol] + Menaquinone 8 [cytosol] -> NAD [cytosol] + Menaquinol 8 [cytosol] + 3 H+ [extracellularC]

129. NADH dehydrogenase (menaquinone-8 & 2 protons) (rxn10123), EC 1.6.5.3
   NADH [cytosol] + 3 H+ [cytosol] + Menaquinone 8 [cytosol] -> NAD [cytosol] + Menaquinol 8 [cytosol] + 2 H+ [extracellularC]

130. t_Ubiquinone-8
   Ubiquinone-8 [boundary] <-> Ubiquinone-8 [cytosol]

131. t_2-Oxobutyrate
   2-Oxobutyrate [boundary] <-> 2-Oxobutyrate [cytosol]

132. t_3MOP
   3MOP [boundary] <-> 3MOP [cytosol]

133. t_ABEE
   ABEE [boundary] <-> ABEE [cytosol]

134. t_Neu5Ac
   Neu5Ac [boundary] <-> Neu5Ac [cytosol]

135. t_Glycerol-3-phosphate
   Glycerol-3-phosphate [boundary] <-> Glycerol-3-phosphate [cytosol]

136. t_H+
   H+ [boundary] <-> H+ [cytosol]

137. t_indol
   indol [boundary] <-> indol [cytosol]

138. t_Nicotinamide ribonucleotide
   Nicotinamide ribonucleotide [boundary] <-> Nicotinamide ribonucleotide [cytosol]

139. t_PAN
   PAN [boundary] <-> PAN [cytosol]

140. t_Pyridoxal phosphate
   Pyridoxal phosphate [boundary] <-> Pyridoxal phosphate [cytosol]

141. t_Zn2+
   Zn2+ [boundary] <-> Zn2+ [cytosol]

142. t_1,2-Diacyl-sn-glycerol dioctadecanoyl
   1,2-Diacyl-sn-glycerol dioctadecanoyl [boundary] <-> 1,2-Diacyl-sn-glycerol dioctadecanoyl [cytosol]

143. t_meso-2,6-Diaminopimelate
   meso-2,6-Diaminopimelate [boundary] <-> meso-2,6-Diaminopimelate [cytosol]

144. t_L-Serine
   L-Serine [boundary] <-> L-Serine [cytosol]

145. t_D-Fructose
   D-Fructose [boundary] <-> D-Fructose [cytosol]

146. t_D-Mannose
   D-Mannose [boundary] <-> D-Mannose [cytosol]

147. t_Cholesterol
   Cholesterol [boundary] <-> Cholesterol [cytosol]

148. t_L-Rhamnose
   L-Rhamnose [boundary] <-> L-Rhamnose [cytosol]

149. t_beta D-Galactose
   beta D-Galactose [boundary] <-> beta D-Galactose [cytosol]

150. t_L-Fucose
   L-Fucose [boundary] <-> L-Fucose [cytosol]

151. t_Arabinan
   Arabinan [boundary] <-> Arabinan [cytosol]

152. t_Starch
   Starch [boundary] <-> Starch [cytosol]

153. t_octanoate
   octanoate [boundary] <-> octanoate [cytosol]

154. t_Melibiose
   Melibiose [boundary] <-> Melibiose [cytosol]

155. t_Amylose
   Amylose [boundary] <-> Amylose [cytosol]

156. t_Raffinose_Melitose
   Melitose [boundary] <-> Melitose [cytosol]

157. t_Isovaleric_acid
   Isovaleric acid [boundary] <-> Isovaleric acid [cytosol]

158. t_H2O2
   H2O2 [boundary] <-> H2O2 [cytosol]

159. NADH dehydrogenase (ubiquinone-8 & 3 protons) (periplasm) (rxn08972), EC 1.6.5.3
   NADH [cytosol] + 4 H+ [cytosol] + Ubiquinone-8 [cytosol] -> NAD [cytosol] + Ubiquinol-8 [cytosol] + 3 H+ [extracellularC]

160. NADH:ubiquinone oxidoreductase (rxn06111), EC 1.6.5.3, 1.6.99.3
   QH2 [cytosol] -> Q [cytosol] + 2 H+ [extracellularC]

161. NADH dehydrogenase (ubiquinone-8 & 4 protons) (rxn13726), EC 1.6.5.3
   NADH [cytosol] + 5 H+ [cytosol] + Ubiquinone-8 [cytosol] -> NAD [cytosol] + Ubiquinol-8 [cytosol] + 4 H+ [extracellularC]

162. NADH dehydrogenase (methylmenaquinone-7 & 4 protons) (rxn13729), EC 1.6.5.3
   NADH [cytosol] + 5 H+ [cytosol] + methylmenaquinone 7 [cytosol] -> NAD [cytosol] + methymenaquinol 7 [cytosol] + 4 H+ [extracellularC]

163. NADH dehydrogenase (ubiquinone-8 & 3.5 protons) (rxn10122), EC 1.6.5.3
   NADH [cytosol] + 4.5 H+ [cytosol] + Ubiquinone-8 [cytosol] -> NAD [cytosol] + Ubiquinol-8 [cytosol] + 3.5 H+ [extracellularC]

164. t_Sulfite
   Sulfite [boundary] <-> Sulfite [cytosol]